Reactions with no subsystem in [Ruminococcus] lactaris (part 2 of 2)
Subsystem of 46228.0 (lanl/friendlyNets), a genome-scale metabolic model of [Ruminococcus] lactaris. It holds 255 reactions and 189 genes.

- 1-Acyl-sn-glycero-3-phosphoglycerol octadec-11-enoyl + H2O <-> H+ + Glycerophosphoglycerol + octadecenoate in the cytosol. Lysophospholipase L1 (2-acylglycerophosphoglycerol, n-C18:1) (periplasm) (EC 3.1.1.5), encoded by WP_118212791.1.
- 2-Acyl-sn-glycero-3-phosphoglycerol hexadec-9-enoyl + H2O <-> H+ + Glycerophosphoglycerol + hexadecenoate in the cytosol. Lysophospholipase L2 (2-acylglycerophosphoglycerol, n-C16:1) (EC 3.1.1.5), encoded by WP_118212791.1.
- 2-Acyl-sn-glycero-3-phosphoethanolamine hexadec-9-enoyl + H2O <-> H+ + Glycerophosphoethanolamine + hexadecenoate in the cytosol. Lysophospholipase L2 (2-acylglycerophosphoethanolamine, n-C16:1) (EC 3.1.1.5), encoded by WP_118212791.1.
- 1-Acyl-sn-glycero-3-phosphoethanolamine tetradec-7-enoyl + H2O <-> H+ + Glycerophosphoethanolamine + tetradecenoate in the cytosol. Lysophospholipase L1 (2-acylglycerophosphoethanolamine, n-C14:1) (periplasm) (EC 3.1.1.5), encoded by WP_118212791.1.
- 1,2-Dianteisopentadecanoyl-sn-glycerol + UDP-glucose <-> UDP + Monoglucosyl-1,2 dianteisopentadecanoylglycerol in the cytosol. anteisopentadecanoyl-UDP-glucosyltransferase (monoglucosyl), encoded by WP_226968486.1.
- UDP-glucose + Monoglucosyl-1,2 dianteisopentadecanoylglycerol <-> Diglucosyl-1,2 dianteisopentadecanoylglycerol + UDP in the cytosol. anteisopentadecanoyl-UDP-glucosyltransferase (diglucosyl), encoded by WP_226968486.1.
- 12-methyl-3-hydroxy-tetra-decanoyl-ACP <-> 12-methyl-trans-tetra-dec-2-enoyl-ACP + H2O in the cytosol. 12-methyl-3-hydroxy-tetra-decanoyl-ACP hydro-lyase (EC 4.2.1.0), encoded by WP_023921902.1.
- LACT + H2O <-> D-Glucose + Galactose in the cytosol. Lactose galactohydrolase (EC 3.2.1.108, 3.2.1.23), encoded by WP_270187832.1 or WP_270187929.1 or WP_270187917.1 or WP_118212884.1 or WP_270187565.1.
- H2O + Maltotetraose <-> D-Glucose + Amylotriose in the cytosol. Maltodextrin glucosidase (maltotetraose), encoded by WP_023921195.1.
- Maltoheptaose + H2O <-> D-Glucose + Maltohexaose in the cytosol. Maltodextrin glucosidase (maltoheptaose), encoded by WP_023921195.1.
- Maltose + Maltohexaose <-> D-Glucose + Maltoheptaose in the cytosol. Amylomaltase (maltohexaose) (EC 2.4.1.25), encoded by WP_005610519.1.
- Phosphate + Maltohexaose <-> Glucose-1-phosphate + Maltopentaose in the cytosol. Maltodextrin phosphorylase (maltohexaose), encoded by WP_023920396.1 or WP_270187900.1.
- Maltopentaose + Phosphate <-> Glucose-1-phosphate + Maltotetraose in the cytosol. Maltodextrin phosphorylase (maltopentaose), encoded by WP_023920396.1 or WP_270187900.1.
- Phosphate + Glycogen <-> Glucose-1-phosphate + glycogen(n-1) in the cytosol. 1,4-alpha-glucan-branching enzyme, encoded by WP_023920396.1 or WP_270187900.1.
- glycogen(n-1) + ADPglucose <-> Glycogen + ADP in the cytosol. glycogen synthase (ADPGlc) (EC 2.4.1.21), encoded by WP_118212293.1.
- 1,2-Diacyl-sn-glycerol ditetradec-7-enoyl + ATP -> 1,2-ditetradec-7-enoyl-sn-glycerol 3-phosphate + ADP in the cytosol. diacylglycerol kinase (n-C14:1) (EC 2.7.1.107), encoded by WP_023922252.1.
- CTP + 1,2-ditetradec-7-enoyl-sn-glycerol 3-phosphate -> CDP-1,2-ditetradec-7-enoylglycerol + PPi + H+ in the cytosol. CDP-diacylglycerol synthetase (n-C14:1) (EC 2.7.7.41), encoded by WP_117688500.1.
- 1,2-Dianteisoheptadecanoyl-sn-glycerol + ATP <-> 1,2-dianteisoheptadecanoyl-sn-glycerol 3-phosphate + ADP in the cytosol. anteisoheptadecanoyl-Diacylglycerol kinase (EC 2.7.1.107), encoded by WP_023922252.1.
- CTP + 1,2-dianteisoheptadecanoyl-sn-glycerol 3-phosphate -> PPi + H+ + CDP-1,2-dianteisoheptadecanoylglycerol in the cytosol. anteisoheptadecanoyl-phosphatidate cytidylyltransferase (EC 2.7.7.41), encoded by WP_117688500.1.
- H2S2O3 + O-Acetyl-L-serine + trdrd -> Acetate + Sulfite + H+ + L-Cysteine + trdox in the cytosol. O3-acetyl-L-serine:thiosulfate 2-amino-2-carboxyethyltransferase (reducing, L-cysteine-forming) (EC 2.5.1.47, 2.5.1.49), encoded by WP_117687863.1.
- 7-methyl-3-hydroxy-octanoyl-ACP <-> 7-methyl-trans-oct-2-enoyl-ACP + H2O in the cytosol. 7-methyl-3-hydroxy-octanoyl-ACP hydro-lyase (EC 4.2.1.0), encoded by WP_023921902.1.
- UDP-glucose + 1,2-Dianteisoheptadecanoyl-sn-glycerol <-> Monoglucosyl-1,2 dianteisoheptadecanoylglycerol + UDP in the cytosol. anteisoheptadecanoyl-UDP-glucosyltransferase (monoglucosyl), encoded by WP_226968486.1.
- UDP-glucose + Monoglucosyl-1,2 dianteisoheptadecanoylglycerol <-> Diglucosyl-1,2 dianteisoheptadecanoylglycerol + UDP in the cytosol. anteisoheptadecanoyl-UDP-glucosyltransferase (diglucosyl), encoded by WP_226968486.1.
- TTP + NAD -> dTDP + NADP + H+ in the cytosol. NAD kinase (dTTP) (EC 2.7.1.23), encoded by WP_005610145.1.
- gly-pro-L + H2O -> Glycine + L-Proline in the cytosol. methionyl aminopeptidase, encoded by WP_023920469.1.
- N-Acetyl-D-glucosamine(anhydrous)N-Acetylmuramyl-tetrapeptide + H2O <-> N-Acetyl-D-glucosamine + 1,6-anhydrous-N-Acetylmuramyl-tetrapeptide in the cytosol. N-Acetyl-D-glucosamine(anhydrous)N-Acetylmuramyl-tetrapeptide beta -1,4-N-acetylglucosaminidase, encoded by WP_270187933.1.
- H2O + 1,6-anhydrous-N-Acetylmuramyl-tetrapeptide <-> L-alanine-D-glutamate-meso-2,6-diaminoheptanedioate-D-alanine + 1,6-anhydrous-N-Acetylmuramate in the cytosol. anhydrous-N-Acetylmuramyl-tetrapeptide amidase, encoded by WP_270187716.1 or WP_023921020.1 or WP_270188069.1 or WP_117688721.1 or WP_270187419.1.
- H2O + N-Acetyl-D-glucosamine(anhydrous)N-Acetylmuramyl-tetrapeptide <-> L-alanine-D-glutamate-meso-2,6-diaminoheptanedioate-D-alanine + N-Acetyl-D-glucosamine(anhydrous)N-Acetylmuramic acid in the cytosol. N-Acetyl-D-glucosamine(anhydrous)N-Acetylmuramyl-tetrapeptide amidase, encoded by WP_270187716.1 or WP_023921020.1 or WP_270188069.1 or WP_117688721.1 or WP_270187419.1.
- N-Acetyl-D-glucosamine(anhydrous)N-Acetylmuramyl-tripeptide + H2O <-> L-alanine-D-glutamate-meso-2,6-diaminoheptanedioate + N-Acetyl-D-glucosamine(anhydrous)N-Acetylmuramic acid in the cytosol. N-Acetyl-D-glucosamine(anhydrous)N-Acetylmuramyl-tripeptide amidase, encoded by WP_270187716.1 or WP_023921020.1 or WP_270188069.1 or WP_117688721.1 or WP_270187419.1.
- 1,6-anhydrous-N-Acetylmuramyl-tripeptide + H2O <-> 1,6-anhydrous-N-Acetylmuramate + L-alanine-D-glutamate-meso-2,6-diaminoheptanedioate in the cytosol. anhydrous-N-Acetylmuramyl-tripeptide amidase, encoded by WP_270187716.1 or WP_023921020.1 or WP_270188069.1 or WP_117688721.1 or WP_270187419.1.
- L-Lactate + Ubiquinone-8 -> Ubiquinol-8 + Pyruvate in the cytosol. lactate oxidation (EC 1.1.2.3), encoded by WP_270187934.1 or WP_005608655.1.
- UTP + Pyruvate -> UDP + Phosphoenolpyruvate + H+ in the cytosol. UTP:pyruvate 2-O-phosphotransferase (EC 2.7.1.40), encoded by WP_117688771.1.
- Reducedferredoxin + CO2 + Acetyl-CoA + H+ <-> Oxidizedferredoxin + CoA + Pyruvate in the cytosol. pyruvate ferredoxin oxidoreductase (EC 1.2.7.1), encoded by WP_270187939.1.
- Pyruvate + CTP -> Phosphoenolpyruvate + H+ + CDP in the cytosol. CTP:pyruvate 2-O-phosphotransferase (EC 2.7.1.40), encoded by WP_117688771.1.
- H2O + ATP + CO2 + Pyruvate -> ADP + Phosphate + Oxaloacetate + 2 H+ in the cytosol. pyruvate carboxylase, no gene assigned.
- Indolepyruvate + CoA + Oxidizedferredoxin <-> S-2-(Indol-3-yl)acetyl-CoA + CO2 + Reducedferredoxin in the cytosol. 3-(indol-3-yl)pyruvate:ferredoxin oxidoreductase (decarboxylating,CoA-indole-acetylating) (EC 1.2.7.8), encoded by WP_023922305.1 or WP_270187463.1.
- 1,2-Diisopentadecanoyl-sn-glycerol + ATP <-> 1,2-diisopentadecanoyl-sn-glycerol 3-phosphate + ADP in the cytosol. isopentadecanoyl-Diacylglycerol kinase (EC 2.7.1.107), encoded by WP_023922252.1.
- CTP + 1,2-diisopentadecanoyl-sn-glycerol 3-phosphate -> PPi + H+ + CDP-1,2-diisopentadecanoylglycerol in the cytosol. isopentadecanoyl-phosphatidate cytidylyltransferase (EC 2.7.7.41), encoded by WP_117688500.1.
- 1,2-Diacyl-sn-glycerol dihexadecanoyl + ATP -> 1,2-dihexadecanoyl-sn-glycerol 3-phosphate + ADP in the cytosol. diacylglycerol kinase (n-C16:0) (EC 2.7.1.107), encoded by WP_023922252.1.
- CTP + 1,2-dihexadecanoyl-sn-glycerol 3-phosphate -> PPi + H+ + CDP-1,2-dihexadecanoylglycerol in the cytosol. CDP-diacylglycerol synthetase (n-C16:0) (EC 2.7.7.41), encoded by WP_117688500.1.
- Undecaprenyl-diphospho-N-acetylmuramoyl-(N-acetylglucosamine)-L-alanyl-D-glutamyl-L-lysyl-D-alanyl-D-alanine + ATP + NH3 -> Undecaprenyl-diphospho-N-acetylmuramoyl-(N-acetylglucosamine)-L-alanyl-D-glutaminyl-L-lysyl-D-alanyl-D-alanine + ADP + Phosphate + H+ in the cytosol. Undecaprenyl-diphospho-N-acetylmuramoyl-(N-acetylglucosamine)- (EC 6.3.1.2), encoded by WP_270187359.1.
- H+ + dATP + GMP <-> GDP + dADP in the cytosol. guanylate kinase (GMP:dATP), encoded by WP_270187374.1.
- 6-methyl-3-hydroxy-octanoyl-ACP <-> 6-methyl-trans-oct-2-enoyl-ACP + H2O in the cytosol. 6-methyl-3-hydroxy-octanoyl-ACP hydro-lyase (EC 4.2.1.0), encoded by WP_023921902.1.
- Brachiose + H2O -> 2 D-Glucose in the cytosol. Isomaltose 6-alpha-D-glucanohydrolase (EC 3.2.1.10), encoded by WP_023921195.1.
- -> RNA transcription in the cytosol. RNA transcription, encoded by (WP_005609029.1 or WP_005609031.1) and WP_005608456.1 and WP_005611880.1 and (WP_270187599.1 or WP_005610194.1) and WP_270187862.1 and WP_005613031.1 and (WP_005609029.1 or WP_005609031.1) and WP_023923291.1.
- 1,2-Diisotetradecanoyl-sn-glycerol + UDP-glucose <-> Monoglucosyl-1,2 diisotetradecanoylglycerol + UDP in the cytosol. isotetradecanoyl-UDP-glucosyltransferase (monoglucosyl), encoded by WP_226968486.1.
- UDP-glucose + Monoglucosyl-1,2 diisotetradecanoylglycerol <-> Diglucosyl-1,2 diisotetradecanoylglycerol + UDP in the cytosol. isotetradecanoyl-UDP-glucosyltransferase (diglucosyl), encoded by WP_226968486.1.
- two linked disacharide pentapeptide and tetrapeptide murein units (uncrosslinked, middle of chain) + H2O <-> D-Alanine + two linked disacharide tetrapeptide murein units (uncrosslinked, middle of chain) in the cytosol. murein D,D-carboxypeptidase (murein5p4p) (periplasm) (EC 3.4.16.4), encoded by WP_117687556.1 or WP_023921767.1 or WP_270187991.1 or WP_270187646.1 or WP_270187993.1 or WP_270187647.1 or WP_226969768.1.
- two disacharide linked murein units, pentapeptide crosslinked tetrapeptide (A2pm->D-ala) (middle of chain) + H2O <-> D-Alanine + two disacharide linked murein units, tetrapeptide corsslinked tetrapeptide (A2pm->D-ala) (middle of chain) in the cytosol. murein D,D-carboxypeptidase (murein5px4p) (periplasm) (EC 3.4.16.4), encoded by WP_117687556.1 or WP_023921767.1 or WP_270187991.1 or WP_270187646.1 or WP_270187993.1 or WP_270187647.1 or WP_226969768.1.
- 45 ATP + 45 D-Alanine + Prenol-45n teichoic acid -> 45 PPi + 45 AMP + 90 H+ + Prenol-45n teichoic acid-alanine substituted in the cytosol. D-alanine-poly(phosphoribitol) ligase (EC 6.1.1.13), no gene assigned.
- 24 ATP + 24 D-Alanine + Stearoyllipoteichoic acid (n=24), linked, unsubstituted -> 24 PPi + 24 AMP + 48 H+ + Stearoyllipoteichoic acid (n=24), linked, D-alanine substituted in the cytosol. stearoyl-lipoteichoic acid synthesis (n=24), unlinked, D-alanine substituted, no gene assigned.
- two disacharide linked murein units, tetrapeptide corsslinked tetrapeptide (A2pm->D-ala) (middle of chain) + H2O <-> two linked disacharide tetrapeptide murein units (uncrosslinked, middle of chain) in the cytosol. murein D,D-endopeptidase (murein4px4p) (periplasm), encoded by WP_117687556.1 or WP_023921767.1 or WP_270187991.1 or WP_270187646.1 or WP_270187993.1 or WP_270187647.1 or WP_226969768.1.
- (R)-3-hydroxy-cis-vacc-11-enoyl-[acyl-carrier protein] <-> trans-3-cis-11-vacceoyl-[acyl-carrier protein] + H2O in the cytosol. 3-hydroxyacyl-[acyl-carrier-protein] dehydratase (n-C18:1) (EC 4.2.1.61), encoded by WP_023921902.1.
- Aminoacetaldehyde + H2O + NAD -> NADH + Glycine + 2 H+ in the cytosol. aldehyde dehydrogenase (aminoacetaldehyde, NAD), encoded by WP_270187906.1.
- Ala-Leu + H2O -> L-Alanine + L-Leucine in the cytosol. aminopeptidase (EC 3.4.13.18), encoded by WP_023920469.1.
- -> Protein biosynthesis in the cytosol. Protein biosynthesis, encoded by (WP_270187574.1 and WP_270187924.1 and WP_023921538.1 and WP_005611501.1 and WP_270187473.1 and WP_270187292.1 and WP_023921924.1 and WP_005610039.1 and WP_005613014.1 and WP_005613011.1 and WP_023921247.1 and WP_004054229.1 and WP_005613006.1 and WP_005610199.1 and WP_270187538.1 and WP_023921933.1 and WP_005609865.1 and (WP_005612704.1 or WP_226969473.1) and WP_005612996.1 and WP_005611874.1 and WP_015529025.1 and WP_005612993.1 and WP_005612986.1 and WP_226969476.1 and WP_023920885.1 and WP_023921922.1 and WP_005612092.1 and WP_023920973.1 and WP_118212914.1 and WP_005613000.1 and WP_118279029.1 and WP_004613283.1 and WP_005611497.1 and WP_005612055.1 and WP_005612991.1 and WP_226969475.1 and WP_005613003.1 and WP_270187971.1 and WP_005613016.1 and WP_005612013.1 and WP_005612990.1 and WP_044940554.1 and WP_005609040.1 and WP_270187749.1 and WP_270187493.1 and WP_023920997.1 and WP_118213089.1 and WP_005612998.1 and WP_005612004.1 and WP_005609036.1 and WP_023921931.1 and WP_005610449.1 and WP_023921930.1 and WP_005611503.1 and WP_003497809.1 and WP_020437196.1 and WP_270187927.1 and WP_023923306.1 and WP_005613012.1 and WP_005613032.1 and WP_023921934.1 and WP_118212347.1 and WP_005609529.1 and WP_023922561.1 and WP_005608989.1 and WP_023922114.1 and WP_005613028.1 and WP_005612994.1 and WP_023921331.1 and WP_023921926.1 and WP_005610036.1 and WP_023921928.1) or WP_005609034.1 or WP_117688033.1 or WP_270187638.1 or WP_005609037.1.
- 1,2-Diacyl-sn-glycerol dioctadecanoyl + UDP-glucose <-> Monoglucosyl-1,2 distearoylglycerol + UDP in the cytosol. stearoyl-UDP-glucosyltransferase (monoglucosyl), encoded by WP_226968486.1.
- UDP-glucose + Monoglucosyl-1,2 distearoylglycerol <-> Diglucosyl-1,2 distearoylglycerol + UDP in the cytosol. stearoyl-UDP-glucosyltransferase (diglucosyl), encoded by WP_226968486.1.
- 24 CDPglycerol + Diglucosyl-1,2 distearoylglycerol -> 24 CMP + 24 H+ + Stearoyllipoteichoic acid (n=24), linked, unsubstituted in the cytosol. stearoyl-lipoteichoic acid synthesis (n=24), linked, unsubstituted (EC 2.7.8.12), no gene assigned.
- 24 UDP-N-acetylglucosamine + Stearoyllipoteichoic acid (n=24), linked, unsubstituted -> 24 UDP + Stearoyllipoteichoic acid (n=24), linked, N-acetyl-D-glucosamine in the cytosol. stearoyl-lipoteichoic acid synthesis (n=24), linked, N-acetylglucosamine substituted (EC 2.7.8.-), no gene assigned.
- 24 UDP-glucose + Stearoyllipoteichoic acid (n=24), linked, unsubstituted -> 24 UDP + Stearoyllipoteichoic acid (n=24), linked, glucose substituted in the cytosol. stearoyl-lipoteichoic acid synthesis (n=24), linked, glucose substituted (EC 2.4.1.52), no gene assigned.
- ATP + Phosphate <-> ADP + PPi in the cytosol. polyphosphate kinase (EC 2.7.4.1), encoded by WP_270187610.1 or WP_117688734.1.
- Glyoxalate + H2O + NAD <-> Oxalate + NADH + 2 H+ in the cytosol. aldehyde dehydrogenase (glyoxylate, NAD), encoded by WP_270187906.1.
- 1,2-Diisohexadecanoyl-sn-glycerol + ATP -> ADP + 1,2-diisohexadecanoyl-sn-glycerol 3-phosphate in the cytosol. isohexadecanoyl-Diacylglycerol kinase (EC 2.7.1.107), encoded by WP_023922252.1.
- 1,2-diisohexadecanoyl-sn-glycerol 3-phosphate + CTP -> PPi + H+ + CDP-1,2-diisohexadecanoylglycerol in the cytosol. isohexadecanoyl-phosphatidate cytidylyltransferase (EC 2.7.7.41), encoded by WP_117688500.1.
- 2-Acyl-sn-glycero-3-phosphoglycerol tetradec-7-enoyl + H2O -> H+ + Glycerophosphoglycerol + tetradecenoate in the cytosol. Lysophospholipase L2 (2-acylglycerophosphoglycerol, n-C14:1) (EC 3.1.1.5), encoded by WP_118212791.1.
- ATP + 1,2-Diacyl-sn-glycerol dioctadecanoyl -> ADP + 1,2-dioctadecanoyl-sn-glycerol 3-phosphate in the cytosol. diacylglycerol kinase (n-C18:0) (EC 2.7.1.107), encoded by WP_023922252.1.
- 1,2-dioctadecanoyl-sn-glycerol 3-phosphate + CTP -> CDP-1,2-dioctadecanoylglycerol + PPi + H+ in the cytosol. CDP-diacylglycerol synthetase (n-C18:0) (EC 2.7.7.41), encoded by WP_117688500.1.
- Dextrin + 5 H2O -> 6 D-Glucose in the cytosol. Maltodextrin glucosidase (dextrin), encoded by WP_023921195.1.
- H2O + 1,3-Bisphospho-D-glycerate -> Phosphate + H+ + 3-Phosphoglycerate in the cytosol. 3-Phospho-D-glyceroyl phosphate phosphohydrolase (EC 3.6.1.7), encoded by WP_005611663.1.
- D-Fructose + ATP -> ADP + H+ + D-fructose-6-phosphate in the cytosol. ATP:D-fructose 6-phosphotransferase (EC 2.7.1.1, 2.7.1.4), encoded by WP_226968641.1.
- D-glucose-6-phosphate <-> D-fructose-6-phosphate in the cytosol. D-glucose-6-phosphate aldose-ketose-isomerase (EC 5.3.1.9), encoded by WP_023921414.1.
- 1,2-Diisoheptadecanoyl-sn-glycerol + UDP-glucose <-> Monoglucosyl-1,2 diisoheptadecanoylglycerol + UDP in the cytosol. isoheptadecanoyl-UDP-glucosyltransferase (monoglucosyl), encoded by WP_226968486.1.
- UDP-glucose + Monoglucosyl-1,2 diisoheptadecanoylglycerol <-> Diglucosyl-1,2 diisoheptadecanoylglycerol + UDP in the cytosol. isoheptadecanoyl-UDP-glucosyltransferase (diglucosyl), encoded by WP_226968486.1.
- 13-methyl-3-hydroxy-tetra-decanoyl-ACP <-> 13-methyl-trans-tetra-dec-2-enoyl-ACP + H2O in the cytosol. 13-methyl-3-hydroxy-tetra-decanoyl-ACP hydro-lyase (EC 4.2.1.0), encoded by WP_023921902.1.
- ATP + 1,2-Diisoheptadecanoyl-sn-glycerol <-> 1,2-diisoheptadecanoyl-sn-glycerol 3-phosphate + ADP in the cytosol. isoheptadecanoyl-Diacylglycerol kinase (EC 2.7.1.107), encoded by WP_023922252.1.
- CTP + 1,2-diisoheptadecanoyl-sn-glycerol 3-phosphate -> PPi + H+ + CDP-1,2-diisoheptadecanoylglycerol in the cytosol. isoheptadecanoyl-phosphatidate cytidylyltransferase (EC 2.7.7.41), encoded by WP_117688500.1.
- R-3-Hydroxyoctadecanoyl-acyl-carrierprotein- <-> trans-octadec-2-enoyl-[acyl-carrier protein] + H2O in the cytosol. 3-hydroxyacyl-[acyl-carrier-protein] dehydratase (n-C18:0) (EC 4.2.1.61), encoded by WP_023921902.1.
- hexadecanoyl-acp + Malonyl-acyl-carrierprotein- -> CO2 + ACP + 3-Oxooctodecanoyl-ACP in the cytosol. 3-Oxooctodecanoyl-ACP:malonyl-[acyl-carrier-protein] C-acyltransferase (decarboxylating) (EC 2.3.1.0), encoded by WP_005612946.1.
- 3-Oxooctodecanoyl-ACP + NADPH + H+ <-> 3-Hydroxyoctodecanoyl-ACP + NADP in the cytosol. 3-Hydroxyoctodecanoyl-ACP:NADP+ oxidoreductase (EC 1.1.1.0), encoded by WP_005612943.1.
- 3-Hydroxyoctodecanoyl-ACP <-> trans-Octodec-2-enoyl-ACP + H2O in the cytosol. trans-Octodec-2-enoyl-ACP hydro-lyase (EC 4.2.1.0), encoded by WP_023921902.1.
- Menaquinone 8 + L-Lactate -> Menaquinol 8 + Pyruvate in the cytosol. L-Lactate dehydrogenase (menaquinone) (EC 1.1.2.3), encoded by WP_270187934.1 or WP_005608655.1.
- ATP + 1,2-Dianteisopentadecanoyl-sn-glycerol <-> ADP + 1,2-dianteisopentadecanoyl-sn-glycerol 3-phosphate in the cytosol. anteisopentadecanoyl-Diacylglycerol kinase (EC 2.7.1.107), encoded by WP_023922252.1.
- 1,2-dianteisopentadecanoyl-sn-glycerol 3-phosphate + CTP -> PPi + H+ + CDP-1,2-dianteisopentadecanoylglycerol in the cytosol. anteisopentadecanoyl-phosphatidate cytidylyltransferase (EC 2.7.7.41), encoded by WP_117688500.1.
- 9-methyl-3-hydroxy-decanoyl-ACP <-> 9-methyl-trans-dec-2-enoyl-ACP + H2O in the cytosol. 9-methyl-3-hydroxy-decanoyl-ACP hydro-lyase (EC 4.2.1.0), encoded by WP_023921902.1.
- 2-Acyl-sn-glycero-3-phosphoethanolamine tetradec-7-enoyl + H2O -> H+ + Glycerophosphoethanolamine + tetradecenoate in the cytosol. Lysophospholipase L2 (2-acylglycerophosphoethanolamine, n-C14:1) (EC 3.1.1.5), encoded by WP_118212791.1.
- Isopentenyldiphosphate + pendp -> PPi + H+ + all-trans-Hexaprenyl diphosphate in the cytosol. PPTT (EC 2.5.1.-, 2.5.1.33), encoded by WP_005609962.1.
- Isopentenyldiphosphate + all-trans-Hexaprenyl diphosphate -> all-trans-Heptaprenyl diphosphate + PPi + H+ in the cytosol. trans-hexaprenyltranstransferase (EC 2.5.1.-, 2.5.1.30), encoded by WP_005609962.1.
- Isopentenyldiphosphate + all-trans-Heptaprenyl diphosphate -> Farnesylfarnesylgeraniol + PPi + H+ in the cytosol. rxn12008 (EC 2.5.1.-), no gene assigned.
- H2O + H+ + L-2-Lysophosphatidylethanolamine -> Glycerophosphoethanolamine + ocdca in the cytosol. Lysophospholipase L1 (2-acylglycerophosphoethanolamine, n-C18:0) (periplasm) (EC 3.1.1.5), encoded by WP_118212791.1.
- UDP-glucose + 1,2-Diisohexadecanoyl-sn-glycerol <-> UDP + Monoglucosyl-1,2 diisohexadecanoylglycerol in the cytosol. isohexadecanoyl-UDP-glucosyltransferase (monoglucosyl), encoded by WP_226968486.1.
- Monoglucosyl-1,2 diisohexadecanoylglycerol + UDP-glucose <-> Diglucosyl-1,2 diisohexadecanoylglycerol + UDP in the cytosol. isohexadecanoyl-UDP-glucosyltransferase (diglucosyl), encoded by WP_226968486.1.
- UDP-glucose + 1,2-Diacyl-sn-glycerol dihexadecanoyl <-> UDP + Monoglucosyl-1,2 dipalmitoylglycerol in the cytosol. palmitoyl-UDP-glucosyltransferase (monoglucosyl), encoded by WP_226968486.1.
- Monoglucosyl-1,2 dipalmitoylglycerol + UDP-glucose <-> Diglucosyl-1,2 dipalmitoylglycerol + UDP in the cytosol. palmitoyl-UDP-glucosyltransferase (diglucosyl), encoded by WP_226968486.1.
- 2-tetradec-7-enoyl-sn-glycerol 3-phosphate + H2O -> 2 H+ + Glycerol-3-phosphate + tetradecenoate in the cytosol. Lysophospholipase L2 (2-acylglycerophosphotidate, n-C14:1) (EC 3.1.1.5), encoded by WP_118212791.1.
- three disacharide linked murein units (tetrapeptide crosslinked tetrapeptide (A2pm->D-ala) & tetrapeptide corsslinked tetrapeptide (A2pm->D-ala)) (middle of chain) + H2O <-> three disacharide linked murein units (tetrapeptide crosslinked tetrapeptide (A2pm->D-ala), one uncrosslinked tetrapaptide) (middle of chain) in the cytosol. murein D,D-endopeptidase (murein4px4px4p) (periplasm), encoded by WP_117687556.1 or WP_023921767.1 or WP_270187991.1 or WP_270187646.1 or WP_270187993.1 or WP_270187647.1 or WP_226969768.1.
- 1,2-Diacyl-sn-glycerol didodecanoyl + ATP -> ADP + 1,2-didodecanoyl-sn-glycerol 3-phosphate in the cytosol. diacylglycerol kinase (n-C12:0) (EC 2.7.1.107), encoded by WP_023922252.1.
- 1,2-didodecanoyl-sn-glycerol 3-phosphate + CTP -> CDP-1,2-didodecanoylglycerol + PPi + H+ in the cytosol. CDP-diacylglycerol synthetase (n-C12:0) (EC 2.7.7.41), encoded by WP_117688500.1.
- ATP + NH3 + Undecaprenyl-diphospho-N-acetylmuramoyl--N-acetylglucosamine-L-ala-D-glu-meso-2-6-diaminopimeloyl-D-ala-D-ala -> Undecaprenyl-diphospho-N-acetylmuramoyl-(N-acetylglucosamine)-L-alanyl-D-glutaminyl-meso-2,6-diaminopimeloyl-D-alanyl-D-alanine + ADP + Phosphate + H+ in the cytosol. Undecaprenyl-diphospho-N-acetylmuramoyl-(N-acetylglucosamine)- (EC 6.3.1.2), encoded by WP_270187359.1.
- UDP-glucose + 1,2-Diisopentadecanoyl-sn-glycerol <-> UDP + Monoglucosyl-1,2 diisopentadecanoylglycerol in the cytosol. isopentadecanoyl-UDP-glucosyltransferase (monoglucosyl), encoded by WP_226968486.1.
- Monoglucosyl-1,2 diisopentadecanoylglycerol + UDP-glucose <-> Diglucosyl-1,2 diisopentadecanoylglycerol + UDP in the cytosol. isopentadecanoyl-UDP-glucosyltransferase (diglucosyl), encoded by WP_226968486.1.
- (R)-3-hydroxy-cis-myristol-7-eoyl-[acyl-carrier protein] <-> trans-3-cis-7-myristoleoyl-[acyl-carrier protein] + H2O in the cytosol. 3-hydroxyacyl-[acyl-carrier-protein] dehydratase (n-C14:1) (EC 4.2.1.61), encoded by WP_023921902.1.
- 1,2-Diacyl-sn-glycerol ditetradecanoyl + UDP-glucose <-> UDP + Monoglucosyl-1,2 dimyristoylglycerol in the cytosol. myristoyl-UDP-glucosyltransferase (monoglucosyl), encoded by WP_226968486.1.
- Monoglucosyl-1,2 dimyristoylglycerol + UDP-glucose <-> Diglucosyl-1,2 dimyristoylglycerol + UDP in the cytosol. myristoyl-UDP-glucosyltransferase (diglucosyl), encoded by WP_226968486.1.
- H2O + Cystathionine -> NH3 + Pyruvate + Homocysteine in the cytosol. Cystathionine L-homocysteine-lyase (deaminating) (EC 4.4.1.8), encoded by WP_270187632.1.
- H2O + NAD + AIR <-> NADH + 2 Formate + 4 H+ + 4-Amino-5-phosphomethyl-2-methylpyrimidine in the cytosol. 4-amino-2-methyl-5-phosphomethylpyrimidine synthetase, encoded by WP_005609829.1.
- S-Adenosyl-L-methionine + 2 H+ + Cobalt-precorrin 2 <-> S-Adenosyl-homocysteine + Cobalt-precorrin 3 in the cytosol. Cobalt-precorrin-2 C(20)-methyltransferase (EC 2.1.1.151), encoded by WP_270187739.1.
- ATP + 1,2-Diisotetradecanoyl-sn-glycerol <-> ADP + 1,2-diisotetradecanoyl-sn-glycerol 3-phosphate in the cytosol. isotetradecanoyl-Diacylglycerol kinase (EC 2.7.1.107), encoded by WP_023922252.1.
- 1,2-diisotetradecanoyl-sn-glycerol 3-phosphate + CTP -> PPi + H+ + CDP-1,2-diisotetradecanoylglycerol in the cytosol. isotetradecanoyl-phosphatidate cytidylyltransferase (EC 2.7.7.41), encoded by WP_117688500.1.
- ATP + PPi + H+ <-> ADP + Triphosphate in the cytosol. polyphosphate kinase (EC 2.7.4.1), encoded by WP_270187610.1 or WP_117688734.1.
- AMP + Triphosphate <-> ADP + PPi in the cytosol. adenylate kinase (Inorganic triphosphate), encoded by WP_005613020.1.
- Reduced-Flavoproteins + 2 Cbi(II) + 2 ATP <-> Oxidized-Flavoproteins + 3 H+ + 2 Triphosphate + 2 Adenosyl cobinamide in the cytosol. rxn42230_c0 (EC 2.5.1.17), encoded by WP_118212873.1.
- ATP + 1,2-Diacyl-sn-glycerol ditetradecanoyl -> ADP + 1,2-ditetradecanoyl-sn-glycerol 3-phosphate in the cytosol. diacylglycerol kinase (n-C14:0) (EC 2.7.1.107), encoded by WP_023922252.1.
- 2-Oxobutyrate + 2-Hydroxyethyl-ThPP <-> TPP + 2-Aceto-2-hydroxybutanoate in the cytosol. (S)-2-Aceto-2-hydroxybutanoate pyruvate-lyase (carboxylating) (EC 2.2.1.6), encoded by (WP_005611826.1 or WP_044904990.1) and (WP_005610175.1 or WP_117688563.1).
- 1,2-Diacyl-sn-glycerol dihexadec-9-enoyl + ATP -> ADP + 1,2-dihexadec-9-enoyl-sn-glycerol 3-phosphate in the cytosol. diacylglycerol kinase (n-C16:1) (EC 2.7.1.107), encoded by WP_023922252.1.
- 1,2-dihexadec-9-enoyl-sn-glycerol 3-phosphate + CTP -> PPi + H+ + CDP-1,2-dihexadec-9-enoylglycerol in the cytosol. CDP-diacylglycerol synthetase (n-C16:1) (EC 2.7.7.41), encoded by WP_117688500.1.
- 5-Hydroxyisourate + H2O -> CO2 + H+ + (R)-Allantoin in the cytosol. rxn04132, no gene assigned.
- H2O + 5-Hydroxyisourate -> Allantoin + CO2 + H+ in the cytosol. rxn04133, no gene assigned.
- NH3 + Glyoxalate -> H2O + Iminoglycine in the cytosol. RXN-13329, no gene assigned.
- Succinylbenzoyl-CoA -> CoA + 1-4-Dihydroxy-2-naphthoate in the cytosol. O-Succinylbenzoyl-CoA 1,4-dihydroxy-2-naphthoate-lyase (EC 4.1.3.36), no gene assigned.
- 30 UDP-N-acetyl-D-galactosamine + H2O + 30 UDP-glucose -> 30 UDP + 30 H+ + 30 UMP + tcam in the cytosol. TECA4S, no gene assigned.
- H2O + ATP + 2 NAD + H2S + Dethiobiotin -> 2 NADH + PPi + AMP + 3 H+ + BIOT in the cytosol. Biotin synthase, no gene assigned.
- Fumarate + 2-Demethylmenaquinol 8 -> Succinate + 2-Demethylmenaquinone 8 in the cytosol. fumarate reductase (EC 1.3.99.1), no gene assigned.
- H2O + Adenosine 3-5-bisphosphate -> Phosphate + AMP in the cytosol. Adenosine 3',5'-bisphosphate 3'-phosphohydrolase (EC 3.1.3.7), no gene assigned.
- 45 CDPglycerol + N-Acetyl-beta-D-mannosaminyl-1,4-N-acetyl-D- glucosaminyldiphosphoundecaprenol -> 45 CMP + 45 H+ + Prenol-45n teichoic acid in the cytosol. CDP-glycerol:poly(glycerophosphate) glycerophosphotransferase (EC 2.7.8.12), no gene assigned.
- 45 UDP-glucose + Prenol-45n teichoic acid -> 45 UDP + Prenol-45n teichoic acid-glucose substituted in the cytosol. Poly(glycerol-phosphate) alpha-glucosyltransferase (EC 2.4.1.52), no gene assigned.
- H2O + (2R)-2-azaniumyl-4-{[(2R)-2-azaniumyl-2-carboxylatoethyl]sulfanyl}butanoate -> L-Cysteine + L-Homoserine in the cytosol. CYSTATHIONASE-RXN, no gene assigned.
- H2O + AIR -> 2 Formate + 4 H+ + 4-Amino-5-phosphomethyl-2-methylpyrimidine in the cytosol. 4-amino-2-methyl-5-phosphomethylpyrimidine synthetase, no gene assigned.
- Chlorophyll b + NADP -> 7(1)-Hydroxychlorophyll a + NADPH + O2 in the cytosol. RXN-7678, no gene assigned.
- H2CO3 + Holo-[carboxylase] + ATP -> Carboxybiotin-carboxyl-carrier protein + ADP + Phosphate + H+ in the cytosol. biotin-carboxyl-carrier-protein:carbon-dioxide ligase (ADP-forming) (EC 6.3.4.14), encoded by WP_270187504.1 and WP_117687868.1 and WP_270187487.1.
- Acetyl-CoA + Carboxybiotin-carboxyl-carrier protein -> Malonyl-CoA + Holo-[carboxylase] in the cytosol. Acetyl-CoA:carbon-dioxide ligase (ADP-forming) (EC 6.4.1.2), encoded by WP_023922589.1 and (WP_023922589.1 or WP_118212457.1).